# Triacylglycerol Degradation TG(18:3(9Z,12Z,15Z)/20:0/20:1(13Z)) (SMP0013422, PW014286)

Organism: Arabidopsis thaliana
Category: Metabolite Pathway / Metabolic

## Summary
In higher plants, the primary seed storage reserve is triacylglycerol rather than carbohydrates. Thus, triacylglycerol degradation is an important pathway from which plants obtain energy for growth. First, triacylglycerol lipase, an enzyme localized to the oil body (storage vacuole) membrane, catalyzes the conversion of a triglyceride into a 1,2-diglyceride. Second, the predicted enzyme diglyceride lipase (coloured orange in the image) is theorized to catalyze the conversion of a 1,2-diglyceride iinto a 2-acylglycerol. Third, a 2-acylglycerol is spontaneously converted into a 1-monoglyceride. Fourth, acylhydrolase catalyzes the conversion of a 1-monoglyceride into glycerol. Fifth, glycerol kinase catalyzes the conversion of glycerol into glycerol 3-phosphate. Sixth, glycerol-3-phosphate dehydrogenase (coloured dark green in the image), localized to the mitochondrial inner membrane, catalyzes the conversion of glycerol 3-phosphate into glycerone phosphate.

## Reactions
1. Water + TG(18:3(9Z,12Z,15Z)/20:0/20:1(13Z)) => DG(18:3(9Z,12Z,15Z)/20:0/0:0) + Hydrogen Ion + Paullinic acid; catalyst: triacylglycerol lipase (SDP1); EC 3.1.1.3
2. Water + DG(18:3(9Z,12Z,15Z)/20:0/0:0) => MG(0:0/20:0/0:0) + Alpha-Linolenic acid + Hydrogen Ion; catalyst: diglyceride lipase (?); EC 3.1.1.34/3.1.1.79
3. MG(0:0/20:0/0:0) => MG(20:0/0:0/0:0); spontaneous
4. Water + MG(20:0/0:0/0:0) => Glycerol + Arachidic acid + Hydrogen Ion; catalyst: acylhydrolase (DSEL); EC 3.1.1.23
5. Glycerol + Adenosine triphosphate <=> Adenosine diphosphate + Hydrogen Ion + Glycerol 3-phosphate; catalyst: glycerol kinase (NHO1); EC 2.7.1.30
6. Transport: Glycerol 3-phosphate [Cytosol] => Glycerol 3-phosphate [Mitochondrial Inner Membrane]; transporter: glycerol 3-phosphate transporter (?)
7. Glycerol 3-phosphate + an electron-transfer quinone => Glycerone phosphate + electron-transfer quinol; catalyst: glycerol-3-phosphate dehydrogenase (SDP6); EC 1.1.5.3

## Linked pathways
diacylglycerol and triacylglycerol biosynthesis via TG(18:3(9Z,12Z,15Z)/20:0/20:1(13Z))

## Proteins
glycerol kinase (NHO1, Q9M8L4); acylhydrolase (DSEL, O49523); glycerol 3-phosphate transporter (?, Z0Z000); glycerol-3-phosphate dehydrogenase (SDP6, Q9SS48); diglyceride lipase (?, Z0Z000); triacylglycerol lipase (SDP1, Q9LZA6)

## Metabolites
Adenosine diphosphate; Adenosine triphosphate; Alpha-Linolenic acid; Arachidic acid; DG(18:3(9Z,12Z,15Z)/20:0/0:0); Glycerol; Glycerol 3-phosphate; Glycerone phosphate; Hydrogen Ion; MG(0:0/20:0/0:0); MG(20:0/0:0/0:0); Paullinic acid; TG(18:3(9Z,12Z,15Z)/20:0/20:1(13Z)); Water; an electron-transfer quinone; electron-transfer quinol

## References
PMID 22303259, PMID 21477884, PMID 14756771, PMID 12586344, PMID 11130712, PMID 27862469, PMID 11130713